# Tryptophan metabolism - Nitrosomonas sp. Is79A3
KEGG pathway nii00380
Organism: Nitrosomonas sp. Is79A3 (Prokaryotes > Bacteria > Betaproteobacteria > Nitrosomonas)
Derived from the reference map by orthology, which does not show that the pathway is active here.
Only part of this genome's gene assignments is listed here.
Class: Metabolism > Amino acid metabolism

Reactions:
  2-Oxoadipate => Glutaryl-CoA. 2-Oxoadipate + CoA + NAD+ <=> Glutaryl-CoA + CO2 + NADH + H+ (R01933, EC 1.2.1.-). Catalysed by dihydrolipoyl dehydrogenase: Nit79A3_1949, Nit79A3_3046, Nit79A3_3071; 2-oxoglutarate dehydrogenase E2 component (dihydrolipoamide succinyltransferase): Nit79A3_0849.
  Acetoacetyl-CoA => Acetyl-CoA. 2 Acetyl-CoA <=> CoA + Acetoacetyl-CoA (R00238, EC 2.3.1.9). Catalysed by acetyl-CoA C-acetyltransferase: Nit79A3_0365.
